Pathway: Phenylalanine metabolism - Paenibacillus sp. PK1-4R
KEGG pathway papk00360
Organism: Paenibacillus sp. PK1-4R
The steps and any description are KEGG's general ones. This genome's genes are matched to them by orthology.
Only part of this genome's gene assignments is listed here.
Class: Metabolism > Amino acid metabolism

## Reactions
  Phenylpyruvate <=> L-Phenylalanine. L-Phenylalanine + 2-Oxoglutarate <=> Phenylpyruvate + L-Glutamate (R00694, EC 2.6.1.9). Catalysed by histidinol-phosphate aminotransferase: hisC (QNO02_18905).
